Methylglyoxal Metabolism in Escherichia coli (genome 562.46723)
Subsystem of BiGGr 562_46723, a genome-scale metabolic model of Escherichia coli (genome 562.46723). It holds 9 reactions and 12 genes.
The model file names no subsystems; reactions are grouped by the subsystem or pathway that their identifiers have in BiGG, VMH, KEGG or MetaCyc, so a group may be only a fragment of its pathway.

reaction | equation | compartment | EC | gene rule | PMID
methylglyoxal synthase | glycerone phosphate(2-) -> methylglyoxal + hydrogenphosphate | cytosol | 4.2.3.3 | LKOMKNJG_03527 | -
lactoylglutathione lyase | glutathionate(1-) + methylglyoxal -> (R)-S-lactoylglutathionate(1-) | cytosol | 4.4.1.5 | LKOMKNJG_02430 | -
hydroxyacylglutathione hydrolase | water + (R)-S-lactoylglutathionate(1-) -> glutathionate(1-) + hydron + (R)-lactate | cytosol | 3.1.2.6 | LKOMKNJG_04405 | -
aldose reductase (methylglyoxal) | hydron + methylglyoxal + NADPH(4-) -> hydroxyacetone + NADP(3-) | cytosol | 1.1.1, 1.1.1.- | LKOMKNJG_00801 or LKOMKNJG_04410 or LKOMKNJG_02295 or LKOMKNJG_00810 or (LKOMKNJG_04246 and LKOMKNJG_04249) | -
L-Lactaldehyde:NADP+ 1-oxidoreductase | hydron + methylglyoxal + NADPH(4-) -> (S)-lactaldehyde + NADP(3-) | cytosol | 1.1.1.283, 1.2.1.49 | - | -
D-Lactaldehyde:NAD+ 1-oxidoreductase | hydron + methylglyoxal + NADH(2-) -> (R)-lactaldehyde + NAD(1-) | cytosol | 1.1.1.78, 1.1.1.79 | LKOMKNJG_05141 | -
aldose reductase (methylglyoxal) (nadh) | hydron + methylglyoxal + NADH(2-) -> hydroxyacetone + NAD(1-) | cytosol | - | LKOMKNJG_02305 | -
glyoxalase III | water + methylglyoxal -> hydron + (R)-lactate | cytosol | 4.2.1.130 | LKOMKNJG_02084 | -
Aminoacetone:oxygen oxidoreductase(deaminating)(flavin-containing) | ammonioacetone + water + dioxygen -> hydrogen peroxide + methylglyoxal + ammonium | cytosol | 1.4.3.21, 1.4.3.4, 1.4.3.6 | - | -